Histidine metabolism in Saccharomyces cerevisiae S288C
Subsystem of lgmncmodiMM904_NADcorrected_1127_MTHFDi (tlawrence3/Tasmanian-Devil), a genome-scale metabolic model of Saccharomyces cerevisiae S288C. It holds 9 reactions and 11 genes.
The model file names no subsystems; reactions are grouped by the subsystem or pathway that their identifiers have in BiGG, VMH, KEGG or MetaCyc, so a group may be only a fragment of its pathway.

- L_Glutamine + 5 5 phospho 1 deoxyribulos 1 ylamino methylideneamino 1 5 phosphoribosyl imidazole 4 carboxamide -> 5 Amino 1 5 Phospho D ribosyl imidazole 4 carboxamide + D erythro 1 Imidazol 4 yl glycerol 3 phosphate + L_Glutamate in the cytosol. Imidazole-glycerol-3-phosphate synthase (EC 2.4.2.-, 4.1.3.-, 4.3.2.), encoded by HIS7 [YBR248C].
- D erythro 1 Imidazol 4 yl glycerol 3 phosphate -> 3 Imidazol 4 yl 2 oxopropyl phosphate in the cytosol. Imidazoleglycerol-phosphate dehydratase (EC 4.2.1.19), encoded by HIS3 [YOR202W].
- L_Glutamate + 3 Imidazol 4 yl 2 oxopropyl phosphate -> 2_Oxoglutarate + L Histidinol phosphate in the cytosol. Histidinol-phosphate transaminase (EC 2.6.1.9), encoded by HIS5 [YIL116W].
- L Histidinol phosphate -> L_Histidinol in the cytosol. Histidinol-phosphatase (EC 3.1.3.15), encoded by HIS2 [YFR025C].
- L_Histidinol -> L_Histidine in the cytosol. Histidinol dehydrogenase (EC 1.1.1.23), encoded by HIS4 [YCL030C].
- alpha D Ribose 5 phosphate <-> 5 Phospho alpha D ribose 1 diphosphate in the cytosol. Phosphoribosylpyrophosphate synthetase (EC 2.7.6.1), encoded by PRS2 [YER099C] or PRS5 [YOL061W] or PRS4 [YBL068W] or PRS3 [YHL011C] or PRS1 [YKL181W].
- AMP + 5 Phospho alpha D ribose 1 diphosphate -> 1 5 Phosphoribosyl ATP in the cytosol. ATP phosphoribosyltransferase (EC 2.4.2.17), encoded by HIS1 [YER055C].
- 1 5 Phosphoribosyl ATP -> 1 5 Phosphoribosyl AMP in the cytosol. Phosphoribosyl-ATP pyrophosphatase (EC 3.6.1.31), encoded by HIS4 [YCL030C].
- 1 5 Phosphoribosyl AMP -> 1 5 Phosphoribosyl 5 5 phosphoribosylamino methylideneaminoimidazole 4 carboxamide in the cytosol. Phosphoribosyl-AMP cyclohydrolase (EC 3.5.4.19), encoded by HIS4 [YCL030C].